Pseudomonas_putida_KT2440_SEED_model (yw595/SEED): Glyoxylate and dicarboxylate metabolism
Organism: Pseudomonas putida KT2440
11 reactions and 27 genes.
The model file names no subsystems; reactions are grouped by the subsystem or pathway that their identifiers have in BiGG, VMH, KEGG or MetaCyc, so a group may be only a fragment of its pathway.

1. glycolaldehyde:NAD+ oxidoreductase (rxn00979_2), EC 1.2.1.21
   H2O + NAD + Glycolaldehyde <-> NADH + 2 H+ + Glycolate  (cytosol)
   Genes: unknown gene

2. (S)-2-Hydroxy-acid:oxygen 2-oxidoreductase (rxn00333_2), EC 1.1.3.15
   O2 + Glycolate -> H2O2 + Glyoxalate  (cytosol)
   Genes: peg.3706 and peg.3707 and peg.3708

3. Glyoxylate carboxy-lyase (dimerizing) (rxn00010_2), EC 4.1.1.47
   2 Glyoxalate + H+ -> CO2 + Tartronate semialdehyde  (cytosol)
   Genes: peg.4243

4. Hydroxypyruvate ketol-isomerase (rxn01015_2), EC 5.3.1.22
   Hydroxypyruvate <-> Tartronate semialdehyde  (cytosol)
   Genes: peg.4244

5. (R)-Glycerate:NAD+ oxidoreductase (rxn01280_2), EC 1.1.1.60
   NAD + Glycerate <-> NADH + H+ + Tartronate semialdehyde  (cytosol)
   Genes: peg.4245

6. Isocitrate glyoxylate-lyase (rxn00336_2), EC 4.1.3.1
   Isocitrate <-> Succinate + Glyoxalate  (cytosol)
   Genes: peg.4065

7. 10-Formyltetrahydrofolate amidohydrolase (rxn00691_2), EC 3.5.1.10
   H2O + 10-Formyltetrahydrofolate -> Formate + H+ + Tetrahydrofolate  (cytosol)
   Genes: (peg.324) or (peg.1356) or (peg.1925)

8. Formate:NAD+ oxidoreductase (rxn00371_2), EC 1.2.1.2
   NAD + Formate -> NADH + CO2  (cytosol)
   Genes: (peg.485 and peg.486 and peg.487) or (peg.2162 and peg.2163 and peg.2164 and peg.2165)

9. glycine synthase (rxn00908_2), EC 2.1.2.10
   NAD + Glycine + Tetrahydrofolate -> NADH + CO2 + NH3 + 5-10-Methylenetetrahydrofolate  (cytosol)
   Genes: (peg.980 and peg.979 and peg.977 and peg.4134) or (peg.5124 and peg.5123 and peg.5125 and peg.4134)

10. glycine synthase (rxn00908_2), EC 2.1.2.10
   NAD + Glycine + Tetrahydrofolate -> NADH + CO2 + NH3 + 5-10-Methylenetetrahydrofolate  (cytosol)
   Genes: (peg.980 and peg.979 and peg.977 and peg.4134) or (peg.5124 and peg.5123 and peg.5125 and peg.4134)

11. hydrogen-peroxide:hydrogen-peroxide oxidoreductase (rxn00006_2), EC 1.11.1.21, 1.11.1.6
   2 H2O2 -> 2 H2O + O2  (cytosol)
   Genes: (peg.115) or (peg.477) or (peg.2861)